Neisseria meningitidis MC58 (ModelSEED/ProjectNotebooks): Phenylalanine, tyrosine and tryptophan biosynthesis
Organism: Neisseria meningitidis MC58
19 reactions and 18 genes.
The model file names no subsystems; reactions are grouped by the subsystem or pathway that their identifiers have in BiGG, VMH, KEGG or MetaCyc, so a group may be only a fragment of its pathway.

reaction | equation | compartment | EC | gene rule | PMID
L-Aspartate:2-oxoglutarate aminotransferase | Oxaloacetate + Pretyrosine <-> Prephenate + L-Aspartate | cytosol | 2.6.1.57, 2.6.1.78 | peg_1616 | -
Prephenate hydro-lyase (decarboxylating) | Prephenate + H+ -> H2O + CO2 + Phenylpyruvate | cytosol | 4.2.1.51, 4.2.1.91 | peg_427 | -
Prephenate:NAD+ oxidoreductase(decarboxylating) | Prephenate + NAD -> p-hydroxyphenylpyruvate + CO2 + NADH | cytosol | 1.3.1.12 | peg_422 | -
Prephenate:NADP+ oxidoreductase(decarboxylating) | Prephenate + NADP -> p-hydroxyphenylpyruvate + CO2 + NADPH | cytosol | 1.3.1.13 | peg_422 | -
Shikimate:NADP+ 5-oxidoreductase | NADP + Shikimate <-> NADPH + H+ + 3-Dehydroshikimate | cytosol | 1.1.1.25, 1.1.1.282 | peg_341 | -
ATP:shikimate 3-phosphotransferase | ATP + Shikimate <-> ADP + 3-phosphoshikimate | cytosol | 2.7.1.71 | peg_1744 | -
Phosphoenolpyruvate:3-phosphoshikimate | Phosphoenolpyruvate + 3-phosphoshikimate <-> 5-O--1-Carboxyvinyl-3-phosphoshikimate + Phosphate + H+ | cytosol | 2.5.1.19 | peg_1378 | -
5-O-(1-Carboxyvinyl)-3-phosphoshikimate phosphate-lyase | 5-O--1-Carboxyvinyl-3-phosphoshikimate -> Chorismate + Phosphate + H+ | cytosol | 4.2.3.5 | peg_1618 | -
Chorismate pyruvate-lyase (amino-accepting) | Chorismate + NH3 -> H2O + Pyruvate + H+ + Anthranilate | cytosol | 4.1.3.27 | peg_938 and peg_989 | -
N-(5-Phospho-D-ribosyl)anthranilate:pyrophosphate | PRPP + Anthranilate -> N-5-phosphoribosyl-anthranilate + PPi | cytosol | 2.4.2.18 | peg_939 | -
N-(5-Phospho-beta-D-ribosyl)anthranilate ketol-isomerase | N-5-phosphoribosyl-anthranilate <-> 1-(2-carboxyphenylamino)-1-deoxyribulose 5-phosphate | cytosol | 5.3.1.24 | peg_664 | -
1-(2-Carboxyphenylamino)-1-deoxy-D-ribulose-5-phosphate | H+ + 1-(2-carboxyphenylamino)-1-deoxyribulose 5-phosphate -> Indoleglycerol phosphate + H2O + CO2 | cytosol | 4.1.1.48 | peg_265 | -
(1S,2R)-1-C-(indol-3-yl)glycerol 3-phosphate | Indoleglycerol phosphate <-> indol + Glyceraldehyde3-phosphate | cytosol | 4.1.2.8, 4.2.1.20 | peg_675 and peg_654 | -
L-Serine hydro-lyase (adding indoleglycerol-phosphate) | indol + L-Serine <-> H2O + L-Tryptophan | cytosol | 4.2.1.122, 4.2.1.20 | peg_675 and peg_654 | -
Chorismate pyruvate-lyase (amino-accepting) | L-Glutamine + Chorismate -> L-Glutamate + Pyruvate + H+ + Anthranilate | cytosol | 4.1.3.27 | peg_938 and peg_989 | -
Chorismate pyruvatemutase | Chorismate -> Prephenate | cytosol | 5.4.99.5 | peg_1630 and peg_427 | -
Phosphoenolpyruvate:D-erythrose-4-phosphate | D-Erythrose4-phosphate + Phosphoenolpyruvate + H2O -> DAHP + Phosphate + H+ | cytosol | 2.5.1.54, 4.1.2.15 | peg_1630 or peg_427 or peg_291 | -
2-Dehydro-3-deoxy-D-arabino-heptonate 7-phosphate phosphate-lyase | DAHP -> 5-Dehydroquinate + Phosphate + H+ | cytosol | 4.2.3.4 | peg_1745 | -
3-Dehydroquinate hydro-lyase | 5-Dehydroquinate -> H2O + 3-Dehydroshikimate | cytosol | 4.2.1.10 | peg_1392 | -